# Novobiocin biosynthesis - Staphylococcus aureus subsp. aureus FDAARGOS_5
KEGG pathway sauf00401
Organism: Staphylococcus aureus subsp. aureus FDAARGOS_5 (Prokaryotes > Bacteria > Bacilli > Staphylococcus)
Derived from the reference map by orthology, which does not show that the pathway is active here.
Class: Metabolism > Biosynthesis of other secondary metabolites

[Reactions]
L-Tyrosine <=> 3-(4-Hydroxyphenyl)pyruvate. L-Tyrosine + 2-Oxoglutarate <=> 3-(4-Hydroxyphenyl)pyruvate + L-Glutamate (R00734, EC 2.6.1.9). Catalysed by histidinol-phosphate aminotransferase: hisC (X998_0772), X998_2661.
Prephenate => 3-(4-Hydroxyphenyl)pyruvate. Prephenate + NAD+ <=> 3-(4-Hydroxyphenyl)pyruvate + CO2 + NADH + H+ (R01728, EC 1.3.1.12). Catalysed by prephenate dehydrogenase: X998_1373.
